Pentose phosphate pathway in Saccharomyces cerevisiae S288C
Subsystem of Results_151012_ethanol_0.25_iMM904_NADcorrected_1127_FTHFLm_g_m_n_c (tlawrence3/Tasmanian-Devil), a genome-scale metabolic model of Saccharomyces cerevisiae S288C. It holds 8 reactions and 12 genes.
The model file names no subsystems; reactions are grouped by the subsystem or pathway that their identifiers have in BiGG, VMH, KEGG or MetaCyc, so a group may be only a fragment of its pathway.

reaction | equation | compartment | EC | gene rule | PMID
Glucose 6 phosphate dehydrogenase  endoplasmic reticulum | D Glucose 6 phosphate => 6 phospho D glucono 1 5 lactone | endoplasmic reticulum | 1.1.1.363, 1.1.1.49 | - | -
6-phosphogluconolactonase | 6 phospho D glucono 1 5 lactone => 6 Phospho D gluconate | cytosol | 3.1.1.31 | SOL1 [YNR034W] or SOL3 [YHR163W] or SOL4 [YGR248W] or SOL2 [YCR073W-A] | -
Phosphogluconate dehydrogenase | 6 Phospho D gluconate => CO2 + D Ribulose 5 phosphate | cytosol | 1.1.1.351, 1.1.1.44 | GND2 [YGR256W] or GND1 [YHR183W] | -
Ribulose 5-phosphate 3-epimerase | D Ribulose 5 phosphate <=> D Xylulose 5 phosphate | cytosol | 5.1.3.1 | RPE1 [YJL121C] | -
Transketolase | alpha D Ribose 5 phosphate + D Xylulose 5 phosphate <=> Glyceraldehyde 3 phosphate + Sedoheptulose 7 phosphate | cytosol | 2.2.1.1 | TKL2 [YBR117C] or TKL1 [YPR074C] | -
Transaldolase | Glyceraldehyde 3 phosphate + Sedoheptulose 7 phosphate <=> D Erythrose 4 phosphate + D Fructose 6 phosphate | cytosol | 2.2.1.2 | TAL1 [YLR354C] or NQM1 [YGR043C] | -
Transketolase | D Erythrose 4 phosphate + D Xylulose 5 phosphate <=> D Fructose 6 phosphate + Glyceraldehyde 3 phosphate | cytosol | 2.2.1.1 | TKL1 [YPR074C] or TKL2 [YBR117C] | -
Ribose-5-phosphate isomerase | alpha D Ribose 5 phosphate <=> D Ribulose 5 phosphate | cytosol | 5.3.1.6 | RKI1 [YOR095C] | -